One subsystem of 384638.0 (lanl/friendlyNets), a genome-scale metabolic model of [Bacteroides] pectinophilus: 3 reactions.
The model file names no subsystems; reactions are grouped by the subsystem or pathway that their identifiers have in BiGG, VMH, KEGG or MetaCyc, so a group may be only a fragment of its pathway.

1. RXN-9277, EC 1.14.13.-
   NADPH + O2 + H+ + 3-Octaprenyl-4-hydroxybenzoate → 3,4-dihydroxy-5-all-trans-octaprenylbenzoate + H2O + NADP  (cytosol)

2. 3-octaprenyl-4,5-dihydroxybenzoate methyltransferase, EC 2.1.1.114
   S-Adenosyl-L-methionine + 3,4-dihydroxy-5-all-trans-octaprenylbenzoate → S-Adenosyl-homocysteine + H+ + 3-(3,7,11,15,19,23-octamethyltetracosa-2,6,10,14,18,22-hexaenyl) -4-hydroxy-5-methoxy-benzoic acid  (cytosol)

3. RXN-9283, EC 4.1.1.-
   3-(3,7,11,15,19,23-octamethyltetracosa-2,6,10,14,18,22-hexaenyl) -4-hydroxy-5-methoxy-benzoic acid + H+ → CO2 + 2-Octaprenyl-6-methoxyphenol  (cytosol)

Subsystem: ubiquinol-8 biosynthesis (eukaryotic)